Starch and sucrose metabolism in Synechococcus sp. (strain JA-3-3Ab)
Subsystem of Path2Models BMID000000140796, a genome-scale metabolic model of Synechococcus sp. (strain JA-3-3Ab). It holds 21 reactions and 24 genes.
The model assigns no subsystems; reactions are grouped by the KEGG pathway of their KEGG reaction, so a group may be only a fragment of its pathway. Arrows are two-way because the pipeline did not curate directions.

1. sucrose alpha-glucohydrolase, EC 3.2.1.20, 3.2.1.21, 3.2.1.22, 3.2.1.26, 3.2.1.48
   sucrose + H2O ⇌ beta-D-fructofuranose + alpha-D-glucose  (intracellular)
   Genes: CYA_2306

2. ATP:alpha-D-glucose 6-phosphotransferase, EC 2.7.1.1, 2.7.1.2
   H(+) + alpha-D-glucose 6-phosphate(2-) + ADP ⇌ ATP + alpha-D-glucose  (intracellular)
   Genes: CYA_2134

3. maltose glucohydrolase, EC 3.2.1.20
   maltose + H2O ⇌ 2 alpha-D-glucose  (intracellular)
   Genes: CYA_2306 or CYA_2436

4. alpha-D-Glucose 6-phosphate phosphohydrolase, EC 3.1.3.9
   H2O + alpha-D-glucose 6-phosphate(2-) ⇌ phosphate + alpha-D-glucose  (intracellular)
   Genes: CYA_2134

5. ATP:D-fructose 6-phosphotransferase, EC 2.7.1.1, 2.7.1.4
   H(+) + ADP + beta-D-fructofuranose 6-phosphate(2-) ⇌ beta-D-fructofuranose + ATP  (intracellular)
   Genes: CYA_0402

6. Maltose alpha-D-glucosylmutase, EC 5.4.99.16, 5.4.99.6
   alpha,alpha-trehalose ⇌ maltose  (intracellular)
   Genes: CYA_1097

7. 1,4-alpha-D-Glucan:1,4-alpha-D-glucan 4-alpha-D-glycosyltransferase, EC 2.4.1.25
   maltose ⇌ D-glucopyranose + linear maltodextrin  (intracellular)
   Genes: CYA_2436 or CYA_2306

8. 1,4-alpha-D-Glucan:1,4-alpha-D-glucan 6-alpha-D-(1,4-alpha-D-glucano)-transferase, EC 2.4.1.18
   linear maltodextrin ⇌ starch  (intracellular)
   Genes: CYA_2062

9. 1,4-alpha-D-Glucan glucanohydrolase, EC 3.2.1.1
   starch ⇌ starch + H2O  (intracellular)
   Genes: CYA_1097

10. 1,4-alpha-D-Glucan:orthophosphate alpha-D-glucosyltransferase, EC 2.4.1.1
   linear maltodextrin + alpha-D-glucose 1-phosphate(2-) ⇌ starch + phosphate  (intracellular)
   Genes: CYA_2127 or CYA_2752

11. R09995
   alpha,alpha-trehalose ⇌ starch  (intracellular)
   Genes: CYA_0184 or CYA_0399

12. ADP-glucose:1,4-alpha-D-glucan 4-alpha-D-glucosyltransferase, EC 2.4.1.21
   linear maltodextrin + ADP ⇌ ADP-D-glucose + linear maltodextrin  (intracellular)
   Genes: CYA_2071 or CYA_2648

13. alpha-maltose 1-phosphate:(1->4)-alpha-D-glucan 4-alpha-D-maltosyltransferase, EC 2.4.99.16
   linear maltodextrin + phosphate ⇌ alpha-maltose 1-phosphate + linear maltodextrin  (intracellular)
   Genes: CYA_0263

14. ATP:alpha-D-glucose-1-phosphate adenylyltransferase, EC 2.7.7.27
   H(+) + ATP + alpha-D-glucose 1-phosphate(2-) ⇌ diphosphate(3-) + ADP-D-glucose  (intracellular)
   Genes: CYA_1562 or MetaCyc_GHFX_1554_MONOMER

15. UTP:alpha-D-glucose-1-phosphate uridylyltransferase, EC 2.7.7.9
   H(+) + diphosphate(3-) + UDP-D-glucose(2-) ⇌ H(+) + UTP (3-) + alpha-D-glucose 1-phosphate(2-)  (intracellular)
   Genes: MetaCyc_GHFX_1225_MONOMER

16. alpha-D-Glucose 1-phosphate 1,6-phosphomutase, EC 5.4.2.10, 5.4.2.2, 5.4.2.5, 5.4.2.6, 5.4.2.8
   alpha-D-glucose 6-phosphate(2-) ⇌ alpha-D-glucose 1-phosphate(2-)  (intracellular)
   Genes: CYA_1969 or MetaCyc_GHFX_9_MONOMER or MetaCyc_GHFX_1961_MONOMER

17. sucrose-6F-phosphate phosphohydrolase, EC 3.1.3.24
   sucrose + phosphate ⇌ sucrose 6(F)-phosphate(2-) + H2O  (intracellular)

18. UDP-glucose:D-fructose-6-phosphate 2-alpha-D-glucosyltransferase, EC 2.4.1.14
   H(+) + sucrose 6(F)-phosphate(2-) + UDP ⇌ UDP-D-glucose(2-) + beta-D-fructofuranose 6-phosphate(2-)  (intracellular)

19. alpha-D-Glucose 6-phosphate ketol-isomerase, EC 5.3.1.9
   beta-D-fructofuranose 6-phosphate(2-) ⇌ alpha-D-glucose 6-phosphate(2-)  (intracellular)
   Genes: CYA_0387 or MetaCyc_GHFX_384_MONOMER

20. UDP-glucose:NAD+ 6-oxidoreductase, EC 1.1.1.22
   H2O + UDP-D-glucose(2-) + 2 NAD(+) ⇌ 3 H(+) + 2 NADH(2-) + UDP-alpha-D-glucuronate(3-)  (intracellular)
   Genes: CYA_0485 or MetaCyc_GHFX_482_MONOMER

21. UDP-glucose:glycogen 4-alpha-D-glucosyltransferase, EC 2.4.1.12
   UDP + Cellulose ⇌ UDP-D-glucose(2-) + Cellulose  (intracellular)
   Genes: CYA_2050